EMBL GEMs Providencia stuartii MRSN 2154: Pentose and glucuronate interconversions
Organism: Providencia stuartii MRSN 2154
3 reactions and 3 genes.
The model file names no subsystems; reactions are grouped by the subsystem or pathway that their identifiers have in BiGG, VMH, KEGG or MetaCyc, so a group may be only a fragment of its pathway.

1. Ribitol transport in via proton symporter
   H+ [extracellular space] + Ribitol [extracellular space] => H+ [cytosol] + Ribitol [cytosol]
   Genes: WP_014657477.1

2. Ribitol dehydrogenase, EC 1.1.1.56
   NAD+ + Ribitol <=> H+ + NADH + D-Ribulose  (cytosol)
   Genes: WP_014657463.1

3. RBK Dr, EC 2.7.1.16, 2.7.1.47
   ATP + D-Ribulose => ADP + H+ + D-Ribulose 5-phosphate  (cytosol)
   Genes: WP_014657462.1